658655.0 (lanl/friendlyNets): Carbon fixation in photosynthetic organisms
Organism: Lachnospiraceae bacterium 1_4_56FAA
3 reactions and 6 genes.
The model file names no subsystems; reactions are grouped by the subsystem or pathway that their identifiers have in BiGG, VMH, KEGG or MetaCyc, so a group may be only a fragment of its pathway.

- Sedoheptulose 1,7-bisphosphate <=> D-Erythrose4-phosphate + Glycerone-phosphate in the cytosol. Sedoheptulose 1,7-bisphosphate D-glyceraldehyde-3-phosphate-lyase (EC 4.1.2.-, 4.1.2.13), encoded by EGN30981.1.
- D-fructose-6-phosphate + Glyceraldehyde3-phosphate <=> D-Xylulose5-phosphate + D-Erythrose4-phosphate in the cytosol. D-Fructose 6-phosphate:D-glyceraldehyde-3-phosphate glycolaldehyde transferase (EC 2.2.1.1), encoded by EGN35184.1 or EGN37960.1 or EGN37961.1 or EGN35185.1 or EGN37962.1.
- 6-O-phosphonato-beta-D-fructofuranose + Phosphate => H2O + Acetylphosphate + D-Erythrose4-phosphate in the cytosol. D-fructose-6-phosphate D-erythrose-4-phosphate-lyase (adding phosphate, acetyl-phosphate-forming) (EC 4.1.2.22), no gene assigned.

Genes: EGN30981.1, EGN35184.1, EGN37960.1, EGN37961.1, EGN35185.1, EGN37962.1